One subsystem of Path2Models BMID000000140823, a genome-scale metabolic model of Hyperthermus butylicus (strain DSM 5456 / JCM 9403): 1 reaction and 1 gene.
The model assigns no subsystems; reactions are grouped by the KEGG pathway of their KEGG reaction, so a group may be only a fragment of its pathway. Arrows are two-way because the pipeline did not curate directions.

1. R05976_c, EC 2.4.99.18
   Dolichyl diphosphate + MNXM9288 <-> Protein asparagine + MNXM9308  (intracellular)
   Genes: HBUT_RS06290
   KEGG R05976

Subsystem: Various types of N-glycan biosynthesis